Organism: Homo sapiens
Category: Metabolite Pathway / Metabolic

Description
A triglyceride (TG, triacylglycerol, TAG, or triacylglyceride) is an ester derived from glycerol and three fatty acids. Triglycerides are the main constituents of body fat in humans and other animals, as well as vegetable fat. They are also present in the blood to enable the bidirectional transference of adipose fat and blood glucose from the liver, and are a major component of human skin oils. (Wikipedia) De novo biosynthesis of triglycerides is also known as the phosphatidic acid pathway, and it is mainly associated with the liver and adipose tissue. All membrane-localized enzymes are coloured dark green in the image. First, dihydroxyacetone phosphate (or glycerone phosphate) from glycolysis is used by the cytosolic enzyme glycerol-3-phosphate dehydrogenase [NAD(+)] to synthesize sn-glycerol 3-phosphate. Second, the mitochondrial outer membrane enzyme glycerol-3-phosphate acyltransferase esterifies an acyl-group to the sn-1 position of sn-glycerol 3-phosphate to form 1-acyl-sn-glycerol 3-phosphate (lysophosphatidic acid or LPA). The next three steps are localized to the endoplasmic reticulum membrane. The enzyme 1-acyl-sn-glycerol-3-phosphate acyltransferase converts LPA into phosphatidic acid (1,2-diacyl-sn-glycerol 3-phosphate) by esterifying an acyl-group to the sn-2 position of the glycerol backbone. Next, magnesium-dependent phosphatidate phosphatase catalyzes the conversion of phosphatidic acid into diacylglycerol. Last, the enzyme diacylglycerol O-acyltransferase synthesizes triacylglycerol from diacylglycerol and a fatty acyl-CoA.

Proteins
Glycerol-3-phosphate acyltransferase 1, mitochondrial (GPAM, Q9HCL2); Glycerol-3-phosphate dehydrogenase [NAD(+)], cytoplasmic (GPD1, P21695); 1-acyl-sn-glycerol-3-phosphate acyltransferase alpha (AGPAT1, Q99943); Diacylglycerol O-acyltransferase 1 (DGAT1, O75907); Phosphatidate phosphatase LPIN1 (LPIN1, Q14693)

Metabolites
Coenzyme A; DG(21:0/12:0/0:0); Decanoyl-CoA; Dihydroxyacetone phosphate; Glycerol 3-phosphate; Heneicosanoyl-CoA; Hydrogen Ion; LPA(21:0/0:0); Lauroyl-CoA; NAD; NADH; PA(21:0/12:0); Phosphate; TG(21:0/12:0/10:0); Water

Reactions and transport
1. NADH + Dihydroxyacetone phosphate + Hydrogen Ion => NAD + Glycerol 3-phosphate; enzyme: Glycerol-3-phosphate dehydrogenase [NAD(+)], cytoplasmic (GPD1)
2. Heneicosanoyl-CoA + Glycerol 3-phosphate => Coenzyme A + LPA(21:0/0:0); enzyme: Glycerol-3-phosphate acyltransferase 1, mitochondrial (GPAM)
3. LPA(21:0/0:0) + Lauroyl-CoA => Coenzyme A + PA(21:0/12:0); enzyme: 1-acyl-sn-glycerol-3-phosphate acyltransferase alpha (AGPAT1)
4. Water + PA(21:0/12:0) => DG(21:0/12:0/0:0) + Phosphate; enzyme: Phosphatidate phosphatase LPIN1 (LPIN1)
5. DG(21:0/12:0/0:0) + Decanoyl-CoA => Coenzyme A + TG(21:0/12:0/10:0); enzyme: Diacylglycerol O-acyltransferase 1 (DGAT1)

Linked pathways
Glycolysis via Dihydroxyacetone phosphate

References
PMID 18238778, PMID 21873652, PMID 16214399, PMID 8944226, PMID 24549054, PMID 7772607, PMID 14702039, PMID 17974005

Pathway: De Novo Triacylglycerol Biosynthesis TG(21:0/12:0/10:0) (SMP0026350, PW027225)